Path2Models BMID000000140324: Riboflavin metabolism
Organism: Thermoproteus uzoniensis (strain 768-20)
10 reactions and 8 genes.
The model assigns no subsystems; reactions are grouped by the KEGG pathway of their KEGG reaction, so a group may be only a fragment of its pathway. Arrows are two-way because the pipeline did not curate directions.

- H(+) + CDP + flavin mononucleotide ⇌ riboflavin + CTP(3-) in the intracellular. CTP:riboflavin 5'-phosphotransferase (EC 2.7.1.161), encoded by TUZN_RS05585 [TUZN_1162].
- H(+) + riboflavin + 5-amino-6-(D-ribitylamino)uracil ⇌ H(+) + 2 6,7-dimethyl-8-(1-D-ribityl)lumazine in the intracellular. 6,7-Dimethyl-8-(1-D-ribityl)lumazine:6,7-dimethyl-8-(1-D-ribityl)lumazine 2,3-butanediyltransferase (EC 2.5.1.9), encoded by ribC [TUZN_0310].
- H(+) + 6,7-dimethyl-8-(1-D-ribityl)lumazine + 2 H2O + phosphate ⇌ H(+) + 1-deoxy-L-glycero-tetrulose 4-phosphate + 5-amino-6-(D-ribitylamino)uracil in the intracellular. 5-amino-6-(D-ribitylamino)uracil butanedionetransferase (EC 2.5.1.78, 2.5.1.9), encoded by ribH [TUZN_1618].
- H(+) + 1-deoxy-L-glycero-tetrulose 4-phosphate + formate ⇌ D-ribulose 5-phosphate(2-) in the intracellular. D-ribulose 5-phosphate formate-lyase (L-3,4-dihydroxybutan-2-one 4-phosphate-forming) (EC 4.1.99.12), encoded by TUZN_RS03245 [TUZN_0677].
- H(+) + flavin mononucleotide + ADP ⇌ riboflavin + ATP in the intracellular. ATP:riboflavin 5'-phosphotransferase (EC 2.7.1.26), encoded by TUZN_RS05585 [TUZN_1162].
- H(+) + NADH(2-) + 2,5-diamino-4-hydroxy-6-(5-phosphonatoribosylamino)pyrimidine(3-) ⇌ 2,5-diamino-6-(1-D-ribitylamino)pyrimidin-4(3H)-one 5'-phosphate + NAD(+) in the intracellular. 2,5-diamino-6-(5-phospho-D-ribitylamino)pyrimidin-4(3H)-one:NAD+ 1'-oxidoreductase (EC 1.1.1.302), encoded by TUZN_RS03240 [TUZN_0676].
- H(+) + NADPH + 2,5-diamino-4-hydroxy-6-(5-phosphonatoribosylamino)pyrimidine(3-) ⇌ 2,5-diamino-6-(1-D-ribitylamino)pyrimidin-4(3H)-one 5'-phosphate + NADP(+) in the intracellular. 2,5-diamino-6-(5-phospho-D-ribitylamino)pyrimidin-4(3H)-one:NADP+ 1'-oxidoreductase (EC 1.1.1.302), encoded by TUZN_RS03240 [TUZN_0676].
- 5,6-dimethylbenzimidazole + H2O + D-erythrose 4-phosphate(2-) ⇌ FMNH2 + dioxygen in the intracellular. R09083 (EC 1.14.99.40), encoded by bluB [TUZN_1096].
- 3 H2O + GTP ⇌ 2 H(+) + 2-amino-5-formylamino-6-(1-D-ribosylamino)pyrimidin-4(3H)-one 5'-phosphate + 2 phosphate in the intracellular. GTP 8,9-hydrolase (phosphate-forming) (EC 3.5.4.29), encoded by TUZN_RS03235 [TUZN_0675].
- H(+) + ATP + flavin mononucleotide ⇌ diphosphate(3-) + FAD in the intracellular. ATP:FMN adenylyltransferase (EC 2.7.7.2), encoded by TUZN_RS08980 [TUZN_1850].

Genes: TUZN_RS03245, ribH, ribC, TUZN_RS05585, TUZN_RS03240, bluB, TUZN_RS03235, TUZN_RS08980